180332.6 (emmamglass/ProbioticsAndWomensHealth): Glycerophospholipid metabolism
Organism: Robinsoniella peoriensis
20 reactions and 32 genes.
The model file names no subsystems; reactions are grouped by the subsystem or pathway that their identifiers have in BiGG, VMH, KEGG or MetaCyc, so a group may be only a fragment of its pathway.
Identifiers like lbl:LBL_1850 are KEGG genes, often of other species, which seem to stand in for this genome's matching genes.

1. Phsophatidyl-L-serine carboxy-lyase, EC 4.1.1.65
   ps_BS + H+ <-> Phosphatidylethanolamine + CO2  (cytosol)
   Genes: lbl:LBL_1850 or lkm:EFP84_03570 or lbj:LBJ_1632 or bpro:PMF13cell1_04800

2. Phosphatidylethanolamine phosphatidohydrolase, EC 3.1.4.4
   H2O + Phosphatidylethanolamine <-> H+ + Aminoethanol + 1,2-diacyl-sn-glycerol 3-phosphate  (cytosol)
   Genes: fsi:Flexsi_0525

3. Ethanolamine Ammonia-Lyase (Acetaldehyde-Forming), EC 4.3.1.7
   Aminoethanol -> NH3 + Acetaldehyde  (cytosol)
   Genes: byl:A4V09_06215 or ibu:IB211_02362c or amij:EQM06_11400 or byl:A4V09_06225 or fpla:A4U99_13310 or byl:A4V09_06220

4. Phosphatidylcholine phosphatidohydrolase, EC 3.1.4.4
   Lecithin + H2O <-> Choline + H+ + 1,2-diacyl-sn-glycerol 3-phosphate  (cytosol)
   Genes: fsi:Flexsi_0525

5. CTP:phosphatidate cytidyltransferase, EC 2.7.7.41
   CTP + 1,2-diacyl-sn-glycerol 3-phosphate <-> PPi + CDP-diacylglycerol  (cytosol)
   Genes: rob:CK5_30110

6. CDPdiacylglycerol:sn-glycerol-3-phosphate 3-phosphatidyltransferase, EC 2.7.8.5
   Glycerol-3-phosphate + CDP-diacylglycerol <-> CMP + Phosphatidylglycerophosphate + H+  (cytosol)
   Genes: psab:PSAB_22615 or rgn:RGna_02215

7. Cdp-Diacylglycerol:Phosphatidylglycerol 3-Phosphatidyltransferase, EC 2.7.8.-
   CDP-diacylglycerol + Phosphatidylglycerol <-> Cardiolipin + CMP + H+  (cytosol)
   Genes: rgn:RGna_03070

8. cardiolipin synthase, EC 2.7.8.-
   2 Phosphatidylglycerol <-> Glycerol + Cardiolipin  (cytosol)
   Genes: anr:Ana3638_18280 or cbol:CGC65_16900 or caba:SBC2_45820 or xph:XppCFBP6546_13635 or uue:UUR10_0692 or bpro:PMF13cell1_04233

9. L-2-Lysophosphatidylethanolamine aldehydohydrolase, EC 3.1.1.5
   L-1-Lysophosphatidylethanolamine + H2O <-> Carboxylic acid + H+ + Glycerophosphoethanolamine  (cytosol)
   Genes: aym:YM304_37040

10. 1-Acyl-sn-glycero-3-phosphoethanolamine aldehydohydrolase, EC 3.1.1.5
   L-2-Lysophosphatidylethanolamine + H2O <-> Carboxylic acid + H+ + Glycerophosphoethanolamine  (cytosol)
   Genes: aym:YM304_37040

11. 2-Lysophosphatidylcholine Acylhydrolase, EC 3.1.1.5
   2-Lysolecithin + H2O <-> Carboxylic acid + H+ + Glycerophosphocholine  (cytosol)
   Genes: aym:YM304_37040

12. Sn-Glycero-3-Phosphocholine Glycerophosphohydrolase, EC 3.1.4.2, 3.1.4.46
   Glycerophosphocholine + H2O -> H+ + Glycerol-3-phosphate + Choline  (cytosol)
   Genes: acac:EYQ97_03840 or bprl:CL2_23660 or bcf:bcf_13095 or cbei:LF65_02742 or arf:AR1Y2_2482 or arf:AR1Y2_2897

13. CTP:sn-glycerol-3-phosphate cytidylyltransferase, EC 2.7.7.39
   CTP + Glycerol-3-phosphate <-> CDPglycerol + PPi  (cytosol)
   Genes: cls:CXIVA_01280

14. 1.1.1.8-RXN, EC 1.1.1.94
   NAD + Glycerol-3-phosphate <-> NADH + H+ + Glycerone-phosphate  (cytosol)
   Genes: rob:CK5_28760

15. Glycerol-3-Phosphate Dehydrogenase (Nad(P)+)-(Nadp), EC 1.1.1.94
   NADP + Glycerol-3-phosphate <-> NADPH + H+ + Glycerone-phosphate  (cytosol)
   Genes: rob:CK5_28760

16. RXN-6841, EC 1.1.5.3, 1.1.99.5
   FAD + Glycerol-3-phosphate <-> Glycerone-phosphate + FADH2  (cytosol)
   Genes: bhan:CGC63_11465

17. Sn-Glycerol-1-Phosphate:Nad 2-Oxidoreductase, EC 1.1.1.261
   DL-Glyceryl 1-phosphate + NAD <-> NADH + H+ + Glycerone-phosphate  (cytosol)
   Genes: byl:A4V09_06530

18. Sn-Glycerol-1-Phosphate:Nadp 2-Oxidoreductase, EC 1.1.1.261
   NADP + DL-Glyceryl 1-phosphate <-> NADPH + H+ + Glycerone-phosphate  (cytosol)
   Genes: byl:A4V09_06530

19. 2-Acyl-sn-glycero-3-phosphocholine acylhydrolase, EC 3.1.1.5
   3-Lysolecithin + H2O <-> H+ + Glycerophosphocholine + Fatty acid  (cytosol)
   Genes: aym:YM304_37040

20. Glycerophosphodiester phosphodiesterase (Glycerophosphoethanolamine), EC 3.1.4.2, 3.1.4.46
   Glycerophosphoethanolamine + H2O -> H+ + Glycerol-3-phosphate + Aminoethanol  (cytosol)
   Genes: acac:EYQ97_03840 or bprl:CL2_23660 or bcf:bcf_13095 or cbei:LF65_02742 or arf:AR1Y2_2482 or arf:AR1Y2_2897